Pathway: Vitamin B6 metabolism - Methylomonas sp. EFPC1
KEGG pathway meep00750
Organism: Methylomonas sp. EFPC1 (Prokaryotes > Bacteria > other Gammaproteobacteria > Methylomonas)
Genes are placed on KEGG's reference pathway by orthology. The organism may not use every step.
Only part of this genome's gene assignments is listed here.
Class: Metabolism > Metabolism of cofactors and vitamins

Pyridoxal phosphate biosynthesis, erythrose-4P => pyridoxal-P (module M00124, partly present):
Step 1: D-Erythrose 4-phosphate <=> 4-Phospho-D-erythronate. Reaction R01825.
Step 2: 4-Phospho-D-erythronate <=> 2-Oxo-3-hydroxy-4-phosphobutanoate. Reaction R04210.
Step 3: 2-Oxo-3-hydroxy-4-phosphobutanoate <=> O-Phospho-4-hydroxy-L-threonine. O-Phospho-4-hydroxy-L-threonine + 2-Oxoglutarate <=> 2-Oxo-3-hydroxy-4-phosphobutanoate + L-Glutamate (R05085, EC 2.6.1.52). Catalysed by phosphoserine aminotransferase: serC (JWZ98_09135).
Step 4: O-Phospho-4-hydroxy-L-threonine => 2-Amino-3-oxo-4-phosphonooxybutyrate. O-Phospho-4-hydroxy-L-threonine + NAD+ <=> 2-Amino-3-oxo-4-phosphonooxybutyrate + NADH + H+ (R05681, EC 1.1.1.262). Catalysed by 4-hydroxythreonine-4-phosphate dehydrogenase: pdxA (JWZ98_18170).
Step 5: 2-Amino-3-oxo-4-phosphonooxybutyrate => 3-Amino-2-oxopropyl phosphate. 2-Amino-3-oxo-4-phosphonooxybutyrate <=> 3-Amino-2-oxopropyl phosphate + CO2 (R07406, EC 1.1.1.262). Catalysed by 4-hydroxythreonine-4-phosphate dehydrogenase: pdxA.
Step 6: 3-Amino-2-oxopropyl phosphate => Pyridoxine phosphate. 3-Amino-2-oxopropyl phosphate + 1-Deoxy-D-xylulose 5-phosphate <=> Pyridoxine phosphate + Orthophosphate + 2 H2O (R05838, EC 2.6.99.2). Catalysed by pyridoxine 5-phosphate synthase: pdxJ (JWZ98_16305).
Step 7: Pyridoxine phosphate => Pyridoxal phosphate. Reaction R00278.

Further reactions:
- O-Phospho-4-hydroxy-L-threonine => 4-Hydroxy-L-threonine. O-Phospho-4-hydroxy-L-threonine + H2O <=> 4-Hydroxy-L-threonine + Orthophosphate (R05086, EC 4.2.3.1). Catalysed by threonine synthase: JWZ98_09060.
